Biosynthesis of amino acids - Peredibacter starrii
KEGG pathway psti01230
Organism: Peredibacter starrii (Prokaryotes > Bacteria > Bdellovibrionota > Peredibacter)
Derived from the reference map by orthology, which does not show that the pathway is active here.
Class: Pathway map

This map presents a modular architecture of the biosynthesis pathways of twenty amino acids, which may be viewed as consisting of the core part and its extensions. The core part is the KEGG module for conversion of three-carbon compounds from glyceraldehyde-3P to pyruvate, together with the pathways around serine and glycine. This KEGG module is the most conserved one in the KEGG MODULE database and is found in almost all the completely sequenced genomes. The extensions are the pathways containing the reaction modules RM001, RM033, RM032, and RM002 for biosynthesis of branched-chain amino acids (left) and basic amino acids (bottom), and the pathways for biosynthesis of histidine and aromatic amino acids (top right). It is interesting to note that the so-called essential amino acids that cannot be synthesized in human and other organisms generally appear in these extensions. Furthermore, the bottom extension of basic amino acids appears to be most divergent containing multiple pathways for lysine biosynthesis and multiple gene sets for arginine biosynthesis.

Glycolysis, core module involving three-carbon compounds (module M00002, complete in this genome)
(1) Glycerone phosphate <=> D-Glyceraldehyde 3-phosphate. D-Glyceraldehyde 3-phosphate <=> Glycerone phosphate (R01015, EC 5.3.1.1). Catalysed by triosephosphate isomerase (TIM): tpiA (SOO65_19515).
(2) D-Glyceraldehyde 3-phosphate <=> 3-Phospho-D-glyceroyl phosphate. D-Glyceraldehyde 3-phosphate + Orthophosphate + NAD+ <=> 3-Phospho-D-glyceroyl phosphate + NADH + H+ (R01061, EC 1.2.1.12). Catalysed by glyceraldehyde 3-phosphate dehydrogenase (phosphorylating): gap (SOO65_19505).
(3) 3-Phospho-D-glyceroyl phosphate <=> 3-Phospho-D-glycerate. ATP + 3-Phospho-D-glycerate <=> ADP + 3-Phospho-D-glyceroyl phosphate (R01512, EC 2.7.2.3). Catalysed by phosphoglycerate kinase: SOO65_19510.
(4) 3-Phospho-D-glycerate <=> 2-Phospho-D-glycerate. 2-Phospho-D-glycerate <=> 3-Phospho-D-glycerate (R01518, EC 5.4.2.12). Catalysed by 2,3-bisphosphoglycerate-independent phosphoglycerate mutase: gpmI (SOO65_20095).
(5) 2-Phospho-D-glycerate <=> Phosphoenolpyruvate. 2-Phospho-D-glycerate <=> Phosphoenolpyruvate + H2O (R00658, EC 4.2.1.11). Catalysed by enolase 1/2/3: eno (SOO65_06215).
(6) Phosphoenolpyruvate => Pyruvate. ATP + Pyruvate <=> ADP + Phosphoenolpyruvate (R00200, EC 2.7.1.40). Catalysed by pyruvate kinase: pyk (SOO65_17635).

Pentose phosphate pathway, non-oxidative phase, fructose-6P => ribose-5P (module M00007, complete in this genome)
(1) D-Fructose 6-phosphate + D-Glyceraldehyde 3-phosphate <=> D-Erythrose 4-phosphate + D-Xylulose 5-phosphate (R01067, EC 2.2.1.1). Catalysed by transketolase: SOO65_11270.
(2) D-Erythrose 4-phosphate + D-Fructose 6-phosphate <=> Sedoheptulose 7-phosphate + D-Glyceraldehyde 3-phosphate. Sedoheptulose 7-phosphate + D-Glyceraldehyde 3-phosphate <=> D-Erythrose 4-phosphate + D-Fructose 6-phosphate (R08575, EC 2.2.1.2). Catalysed by transaldolase: fsa (SOO65_11860).
(3) Sedoheptulose 7-phosphate + D-Glyceraldehyde 3-phosphate <=> D-Ribose 5-phosphate + D-Xylulose 5-phosphate (R01641, EC 2.2.1.1). Catalysed by transketolase: SOO65_11270.
(4) D-Xylulose 5-phosphate <=> D-Ribulose 5-phosphate. D-Ribulose 5-phosphate <=> D-Xylulose 5-phosphate (R01529, EC 5.1.3.1). Catalysed by ribulose-phosphate 3-epimerase: rpe (SOO65_01245).
(5) D-Ribulose 5-phosphate <=> D-Ribose 5-phosphate. D-Ribose 5-phosphate <=> D-Ribulose 5-phosphate (R01056, EC 5.3.1.6). Catalysed by ribose 5-phosphate isomerase B: rpiB (SOO65_04250).

Serine biosynthesis, glycerate-3P => serine (module M00020, complete in this genome)
(1) 3-Phospho-D-glycerate <=> 3-Phosphonooxypyruvate. 3-Phospho-D-glycerate + NAD+ <=> 3-Phosphonooxypyruvate + NADH + H+ (R01513, EC 1.1.1.95). Catalysed by D-3-phosphoglycerate dehydrogenase / 2-oxoglutarate reductase: serA (SOO65_08570).
(2) 3-Phosphonooxypyruvate <=> O-Phospho-L-serine. O-Phospho-L-serine + 2-Oxoglutarate <=> 3-Phosphonooxypyruvate + L-Glutamate (R04173, EC 2.6.1.52). Catalysed by phosphoserine aminotransferase: SOO65_06555.
(3) O-Phospho-L-serine => L-Serine. O-Phospho-L-serine + H2O <=> L-Serine + Orthophosphate (R00582, EC 3.1.3.3). Catalysed by phosphoserine phosphatase: serB (SOO65_14550).

Citrate cycle, first carbon oxidation, oxaloacetate => 2-oxoglutarate (module M00010, complete in this genome)
(1) Oxaloacetate + Acetyl-CoA => Citrate. Citrate + CoA <=> Acetyl-CoA + H2O + Oxaloacetate (R00351, EC 2.3.3.1). Catalysed by citrate synthase: SOO65_14645.
(2) Citrate => Isocitrate. Citrate <=> cis-Aconitate + H2O (R01325, EC 4.2.1.3). Catalysed by aconitate hydratase A / 2-methylisocitrate dehydratase: acnA (SOO65_11580). Then: Isocitrate <=> cis-Aconitate + H2O (R01900, EC 4.2.1.3). Catalysed by aconitate hydratase A / 2-methylisocitrate dehydratase: acnA. Alternatively: Citrate <=> Isocitrate (R01324, EC 4.2.1.3). Catalysed by aconitate hydratase A / 2-methylisocitrate dehydratase: acnA.
(3) Isocitrate => 2-Oxoglutarate. Isocitrate + NADP+ <=> Oxalosuccinate + NADPH + H+ (R01899, EC 1.1.1.42). Catalysed by isocitrate dehydrogenase: SOO65_15880. Then: Oxalosuccinate <=> 2-Oxoglutarate + CO2 (R00268, EC 1.1.1.42). Catalysed by isocitrate dehydrogenase: SOO65_15880. Alternatively: Isocitrate + NADP+ <=> 2-Oxoglutarate + CO2 + NADPH + H+ (R00267, EC 1.1.1.42). Catalysed by isocitrate dehydrogenase: SOO65_15880.

Proline biosynthesis, glutamate => proline (module M00015, complete in this genome)
(1) L-Glutamate => L-Glutamyl 5-phosphate. ATP + L-Glutamate <=> ADP + L-Glutamyl 5-phosphate (R00239, EC 2.7.2.11). Catalysed by glutamate 5-kinase: proB (SOO65_10335).
(2) L-Glutamyl 5-phosphate => L-Glutamate 5-semialdehyde. L-Glutamate 5-semialdehyde + Orthophosphate + NADP+ <=> L-Glutamyl 5-phosphate + NADPH + H+ (R03313, EC 1.2.1.41). Catalysed by glutamate-5-semialdehyde dehydrogenase: SOO65_10330.
(3) L-Glutamate 5-semialdehyde => (S)-1-Pyrroline-5-carboxylate. L-Glutamate 5-semialdehyde <=> (S)-1-Pyrroline-5-carboxylate + H2O (R03314). Non-enzymatic.
(4) (S)-1-Pyrroline-5-carboxylate => L-Proline. L-Proline + NADP+ <=> (S)-1-Pyrroline-5-carboxylate + NADPH + H+ (R01251, EC 1.5.1.2). Catalysed by pyrroline-5-carboxylate reductase: SOO65_11955.

Cysteine biosynthesis, serine => cysteine (module M00021, complete in this genome)
(1) L-Serine => O-Acetyl-L-serine. L-Serine + Acetyl-CoA <=> O-Acetyl-L-serine + CoA (R00586, EC 2.3.1.30). Catalysed by serine O-acetyltransferase: SOO65_14780.
(2) O-Acetyl-L-serine + Hydrogen sulfide => L-Cysteine. O-Acetyl-L-serine + Hydrogen sulfide <=> L-Cysteine + Acetate (R00897, EC 2.5.1.47). Catalysed by cysteine synthase: cysK (SOO65_11275), SOO65_14775.

Lysine biosynthesis, succinyl-DAP pathway, aspartate => lysine (module M00016, partly present)
(1) L-Aspartate => 4-Phospho-L-aspartate. ATP + L-Aspartate <=> ADP + 4-Phospho-L-aspartate (R00480, EC 2.7.2.4). Catalysed by aspartate kinase: lysC (SOO65_12045).
(2) 4-Phospho-L-aspartate => L-Aspartate 4-semialdehyde. L-Aspartate 4-semialdehyde + Orthophosphate + NADP+ <=> 4-Phospho-L-aspartate + NADPH + H+ (R02291, EC 1.2.1.11). Catalysed by aspartate-semialdehyde dehydrogenase: asd (SOO65_12040).
(3) L-Aspartate 4-semialdehyde => (2S,4S)-4-Hydroxy-2,3,4,5-tetrahydrodipicolinate. L-Aspartate 4-semialdehyde + Pyruvate <=> (2S,4S)-4-Hydroxy-2,3,4,5-tetrahydrodipicolinate + H2O (R10147, EC 4.3.3.7). Catalysed by 4-hydroxy-tetrahydrodipicolinate synthase: dapA (SOO65_12055).
(4) (2S,4S)-4-Hydroxy-2,3,4,5-tetrahydrodipicolinate => 2,3,4,5-Tetrahydrodipicolinate. 2,3,4,5-Tetrahydrodipicolinate + NAD+ + H2O <=> (2S,4S)-4-Hydroxy-2,3,4,5-tetrahydrodipicolinate + NADH + H+ (R04198, EC 1.17.1.8). Catalysed by 4-hydroxy-tetrahydrodipicolinate reductase: SOO65_12050. Alternatively: 2,3,4,5-Tetrahydrodipicolinate + NADP+ + H2O <=> (2S,4S)-4-Hydroxy-2,3,4,5-tetrahydrodipicolinate + NADPH + H+ (R04199, EC 1.17.1.8). Catalysed by 4-hydroxy-tetrahydrodipicolinate reductase: SOO65_12050.
(5) 2,3,4,5-Tetrahydrodipicolinate => N-Succinyl-2-L-amino-6-oxoheptanedioate. Succinyl-CoA + 2,3,4,5-Tetrahydrodipicolinate + H2O <=> CoA + N-Succinyl-2-L-amino-6-oxoheptanedioate (R04365, EC 2.3.1.117). Catalysed by 2,3,4,5-tetrahydropyridine-2,6-dicarboxylate N-succinyltransferase: SOO65_12060.
(6) N-Succinyl-2-L-amino-6-oxoheptanedioate => N-Succinyl-LL-2,6-diaminoheptanedioate. Reaction R04475. No gene is listed for this step.
(7) N-Succinyl-LL-2,6-diaminoheptanedioate => LL-2,6-Diaminoheptanedioate. Reaction R02734. No gene is listed for this step.
(8) LL-2,6-Diaminoheptanedioate <=> meso-2,6-Diaminoheptanedioate (R02735, EC 5.1.1.7). Catalysed by diaminopimelate epimerase: dapF (SOO65_00050).
(9) meso-2,6-Diaminoheptanedioate => L-Lysine. meso-2,6-Diaminoheptanedioate <=> L-Lysine + CO2 (R00451, EC 4.1.1.20). Catalysed by diaminopimelate decarboxylase: lysA (SOO65_05900), SOO65_12065.

Valine/isoleucine biosynthesis, pyruvate => valine / 2-oxobutanoate => isoleucine (module M00019, partly present)
(1) Pyruvate => (S)-2-Acetolactate. Reaction R00226. No gene is listed for this step.
(2) (S)-2-Acetolactate <=> 3-Hydroxy-3-methyl-2-oxobutanoic acid (R05071, EC 1.1.1.86). Catalysed by ketol-acid reductoisomerase: SOO65_18160.
(3) 3-Hydroxy-3-methyl-2-oxobutanoic acid => (R)-2,3-Dihydroxy-3-methylbutanoate. (R)-2,3-Dihydroxy-3-methylbutanoate + NADP+ <=> 3-Hydroxy-3-methyl-2-oxobutanoic acid + NADPH + H+ (R04440, EC 1.1.1.86). Catalysed by ketol-acid reductoisomerase: SOO65_18160.
* Alternative to steps 2-3: (S)-2-Acetolactate => (R)-2,3-Dihydroxy-3-methylbutanoate. (R)-2,3-Dihydroxy-3-methylbutanoate + NADP+ <=> (S)-2-Acetolactate + NADPH + H+ (R04439, EC 1.1.1.86). Catalysed by ketol-acid reductoisomerase: SOO65_18160.
(4) (R)-2,3-Dihydroxy-3-methylbutanoate => 3-Methyl-2-oxobutanoic acid. Reaction R04441. No gene is listed for this step.
(5) 3-Methyl-2-oxobutanoic acid <=> L-Valine. L-Valine + 2-Oxoglutarate <=> 3-Methyl-2-oxobutanoic acid + L-Glutamate (R01214, EC 2.6.1.42). Catalysed by branched-chain amino acid aminotransferase: SOO65_17905.
(6) New starting compound: 2-Oxobutanoate => (S)-2-Aceto-2-hydroxybutanoate. Reaction R08648. No gene is listed for this step.
(7) (S)-2-Aceto-2-hydroxybutanoate <=> (R)-3-Hydroxy-3-methyl-2-oxopentanoate (R05069, EC 1.1.1.86). Catalysed by ketol-acid reductoisomerase: SOO65_18160.
(8) (R)-3-Hydroxy-3-methyl-2-oxopentanoate => (R)-2,3-Dihydroxy-3-methylpentanoate. (R)-2,3-Dihydroxy-3-methylpentanoate + NADP+ <=> (R)-3-Hydroxy-3-methyl-2-oxopentanoate + NADPH + H+ (R05068, EC 1.1.1.86). Catalysed by ketol-acid reductoisomerase: SOO65_18160.
(9) (R)-2,3-Dihydroxy-3-methylpentanoate => (S)-3-Methyl-2-oxopentanoic acid. Reaction R05070. No gene is listed for this step.
(10) (S)-3-Methyl-2-oxopentanoic acid <=> L-Isoleucine. L-Isoleucine + 2-Oxoglutarate <=> (S)-3-Methyl-2-oxopentanoic acid + L-Glutamate (R02199, EC 2.6.1.42). Catalysed by branched-chain amino acid aminotransferase: SOO65_17905.

Shikimate pathway, phosphoenolpyruvate + erythrose-4P => chorismate (module M00022, partly present)
(1) Phosphoenolpyruvate + D-Erythrose 4-phosphate => 2-Dehydro-3-deoxy-D-arabino-heptonate 7-phosphate. Phosphoenolpyruvate + D-Erythrose 4-phosphate + H2O <=> 2-Dehydro-3-deoxy-D-arabino-heptonate 7-phosphate + Orthophosphate (R01826, EC 2.5.1.54). Catalysed by 3-deoxy-7-phosphoheptulonate synthase: aroF (SOO65_13760).
(2) 2-Dehydro-3-deoxy-D-arabino-heptonate 7-phosphate => 3-Dehydroquinate. 2-Dehydro-3-deoxy-D-arabino-heptonate 7-phosphate <=> 3-Dehydroquinate + Orthophosphate (R03083, EC 4.2.3.4). Catalysed by 3-dehydroquinate synthase: SOO65_00195.
(3) 3-Dehydroquinate => 3-Dehydroshikimate. 3-Dehydroquinate <=> 3-Dehydroshikimate + H2O (R03084, EC 4.2.1.10). Catalysed by 3-dehydroquinate dehydratase II: SOO65_02155.
(4) 3-Dehydroshikimate => Shikimate. Reaction R02413. No gene is listed for this step.
(5) Shikimate => Shikimate 3-phosphate. ATP + Shikimate <=> ADP + Shikimate 3-phosphate (R02412, EC 2.7.1.71). Catalysed by shikimate kinase: SOO65_05175.
(6) Shikimate 3-phosphate => 5-O-(1-Carboxyvinyl)-3-phosphoshikimate. Phosphoenolpyruvate + Shikimate 3-phosphate <=> Orthophosphate + 5-O-(1-Carboxyvinyl)-3-phosphoshikimate (R03460, EC 2.5.1.19). Catalysed by 3-phosphoshikimate 1-carboxyvinyltransferase: SOO65_00190.
(7) 5-O-(1-Carboxyvinyl)-3-phosphoshikimate => Chorismate. 5-O-(1-Carboxyvinyl)-3-phosphoshikimate <=> Chorismate + Orthophosphate (R01714, EC 4.2.3.5). Catalysed by chorismate synthase: aroC (SOO65_04920).

Formaldehyde assimilation, ribulose monophosphate pathway (module M00345, partly present)
(1) D-Ribulose 5-phosphate + Formaldehyde <=> D-arabino-Hex-3-ulose 6-phosphate. Reaction R05338. No gene is listed for this step.
(2) D-arabino-Hex-3-ulose 6-phosphate <=> D-Fructose 6-phosphate. Reaction R05339. No gene is listed for this step.
(3) D-Fructose 6-phosphate <=> D-Fructose 1,6-bisphosphate. ATP + D-Fructose 6-phosphate <=> ADP + D-Fructose 1,6-bisphosphate (R00756, EC 2.7.1.11). Catalysed by 6-phosphofructokinase 1: pfkA (SOO65_20100).
(4) D-Fructose 1,6-bisphosphate <=> D-Glyceraldehyde 3-phosphate. D-Fructose 1,6-bisphosphate <=> Glycerone phosphate + D-Glyceraldehyde 3-phosphate (R01068, EC 4.1.2.13). Catalysed by fructose-bisphosphate aldolase, class II: fbaA (SOO65_13395).

Further reactions
* L-Homocysteine => L-Methionine. 5-Methyltetrahydrofolate + L-Homocysteine <=> Tetrahydrofolate + L-Methionine (R00946, EC 2.1.1.13). Catalysed by 5-methyltetrahydrofolate--homocysteine methyltransferase: metH (SOO65_03430).
* L-Threonine => 2-Oxobutanoate. L-Threonine <=> 2-Oxobutanoate + Ammonia (R00996, EC 4.3.1.19). Catalysed by threonine dehydratase: ilvA (SOO65_14145).
* L-Methionine => S-Adenosyl-L-methionine. Orthophosphate + Diphosphate + S-Adenosyl-L-methionine <=> ATP + L-Methionine + H2O (R00177, EC 2.5.1.6). Catalysed by S-adenosylmethionine synthetase: metK (SOO65_19745).
* L-Cystathionine => L-Cysteine. L-Cystathionine + H2O <=> L-Cysteine + Ammonia + 2-Oxobutanoate (R01001, EC 4.4.1.1). Catalysed by cystathionine gamma-lyase: SOO65_04355.
* Chorismate => Anthranilate. Chorismate + Ammonia <=> Anthranilate + Pyruvate + H2O (R00985, EC 4.1.3.27). Catalysed by anthranilate synthase component II: SOO65_13685.
* Chorismate => Anthranilate. Chorismate + L-Glutamine <=> Anthranilate + Pyruvate + L-Glutamate (R00986, EC 4.1.3.27). Catalysed by anthranilate synthase component II: SOO65_13685.
* L-Arginine => L-Ornithine + Urea. L-Arginine + H2O <=> L-Ornithine + Urea (R00551, EC 3.5.3.1). Catalysed by arginase: rocF (SOO65_15650).
* Phenylpyruvate => L-Phenylalanine. L-Phenylalanine + 2-Oxoglutarate <=> Phenylpyruvate + L-Glutamate (R00694, EC 2.6.1.1, 2.6.1.9). Catalysed by aspartate aminotransferase: SOO65_17030, SOO65_19340; histidinol-phosphate aminotransferase: hisC (SOO65_02985).
* 3-(4-Hydroxyphenyl)pyruvate => L-Tyrosine. L-Tyrosine + 2-Oxoglutarate <=> 3-(4-Hydroxyphenyl)pyruvate + L-Glutamate (R00734, EC 2.6.1.1, 2.6.1.9). Catalysed by aspartate aminotransferase: SOO65_17030, SOO65_19340; histidinol-phosphate aminotransferase: hisC.
* D-Ribose 5-phosphate => 5-Phospho-alpha-D-ribose 1-diphosphate. ATP + D-Ribose 5-phosphate <=> AMP + 5-Phospho-alpha-D-ribose 1-diphosphate (R01049, EC 2.7.6.1). Catalysed by ribose-phosphate pyrophosphokinase: SOO65_01185.
* N-(5'-Phospho-D-1'-ribulosylformimino)-5-amino-1-(5''-phospho-D-ribosyl)-4-imidazolecarboxamide => D-erythro-1-(Imidazol-4-yl)glycerol 3-phosphate. N-(5'-Phospho-D-1'-ribulosylformimino)-5-amino-1-(5''-phospho-D-ribosyl)-4-imidazolecarboxamide + L-Glutamine <=> D-erythro-1-(Imidazol-4-yl)glycerol 3-phosphate + 1-(5'-Phosphoribosyl)-5-amino-4-imidazolecarboxamide + L-Glutamate (R04558, EC 4.3.2.10). Catalysed by imidazole glycerol-phosphate synthase subunit HisF: SOO65_03670; imidazole glycerol-phosphate synthase subunit HisH: hisH (SOO65_03665).
* 3-(Imidazol-4-yl)-2-oxopropyl phosphate => L-Histidinol phosphate. L-Histidinol phosphate + 2-Oxoglutarate <=> 3-(Imidazol-4-yl)-2-oxopropyl phosphate + L-Glutamate (R03243, EC 2.6.1.9). Catalysed by histidinol-phosphate aminotransferase: hisC.
* L-Aspartate <=> Oxaloacetate. L-Aspartate + 2-Oxoglutarate <=> Oxaloacetate + L-Glutamate (R00355, EC 2.6.1.1). Catalysed by aspartate aminotransferase: SOO65_17030, SOO65_19340.
* L-Aspartate => L-Asparagine. ATP + L-Aspartate + L-Glutamine + H2O <=> AMP + Diphosphate + L-Asparagine + L-Glutamate (R00578, EC 6.3.5.4). Catalysed by asparagine synthase (glutamine-hydrolysing): asnB (SOO65_20725).
* L-Glutamate => L-Glutamine. ATP + L-Glutamate + Ammonia <=> ADP + Orthophosphate + L-Glutamine (R00253, EC 6.3.1.2). Catalysed by glutamine synthetase: SOO65_14995.
* Glycine <=> L-Serine. 5,10-Methylenetetrahydrofolate + Glycine + H2O <=> Tetrahydrofolate + L-Serine (R00945, EC 2.1.2.1). Catalysed by glycine hydroxymethyltransferase: glyA (SOO65_05075).
* L-Serine => Pyruvate. L-Serine <=> Pyruvate + Ammonia (R00220, EC 4.3.1.19). Catalysed by threonine dehydratase: ilvA.
* (S)-1-Pyrroline-5-carboxylate => L-Proline. L-Proline + NAD+ <=> (S)-1-Pyrroline-5-carboxylate + NADH + H+ (R01248, EC 1.5.1.2). Catalysed by pyrroline-5-carboxylate reductase: SOO65_11955.
* O-Phospho-L-serine => L-Cysteine. O-Phospho-L-serine + Hydrogen sulfide <=> L-Cysteine + Orthophosphate (R07274, EC 2.5.1.47). Catalysed by cysteine synthase: cysK, SOO65_14775.
* L-Phenylalanine => L-Tyrosine. Tetrahydrobiopterin + L-Phenylalanine + Oxygen <=> Dihydrobiopterin + L-Tyrosine + H2O (R01795, EC 1.14.16.1). Catalysed by phenylalanine-4-hydroxylase: phhA (SOO65_09765).
* L-Leucine <=> 4-Methyl-2-oxopentanoate. L-Leucine + 2-Oxoglutarate <=> 4-Methyl-2-oxopentanoate + L-Glutamate (R01090, EC 2.6.1.42). Catalysed by branched-chain amino acid aminotransferase: SOO65_17905.

Modules complete in this genome
* Serine biosynthesis, glycerate-3P => serine (M00020)
* Cysteine biosynthesis, serine => cysteine (M00021)
* Citrate cycle, first carbon oxidation, oxaloacetate => 2-oxoglutarate (M00010)
* Glycolysis, core module involving three-carbon compounds (M00002)
* PRPP biosynthesis, ribose-5P => PRPP (M00005)
* Pentose phosphate pathway, non-oxidative phase, fructose-6P => ribose-5P (M00007)
* Proline biosynthesis, glutamate => proline (M00015)
